Methionine Metabolism in an organism or community that the file does not name
Subsystem of A_muciniphila (behzadk/ParaGEM), a genome-scale metabolic model of an organism or community that the file does not name. It holds 14 reactions and 11 genes.
The model file names no subsystems; reactions are grouped by the subsystem or pathway that their identifiers have in BiGG, VMH, KEGG or MetaCyc, so a group may be only a fragment of its pathway.

1. Homoserine O trans acetylase (HSERTA), EC 2.3.1.31
   Acetyl-CoA + L-Homoserine ⇌ CoA + O Acetyl L homoserine  (cytosol)
   Genes: ACD05360_1 or ACD05823_1

2. O acetylhomoserine  thiol  lyase (AHSERL2), EC 2.5.1.49
   Hydrogen sulfide + O Acetyl L homoserine → Acetate + H+ + L-Homocysteine  (cytosol)
   Genes: ACD04624_1 or ACD05823_1

3. Adenosylhomocysteinase (AHCi), EC 3.3.1.1
   S-Adenosyl-L-homocysteine + H2O ⇌ Adenosine + L-Homocysteine  (cytosol)
   Genes: ACD04651_1 or ACD04895_1

4. Methionine synthase (METS), EC 2.1.1.13
   5-Methyltetrahydrofolate + L-Homocysteine → H+ + L-Methionine + 5,6,7,8-Tetrahydrofolate  (cytosol)
   Genes: ACD05774_1

5. Methionine adenosyltransferase (METAT), EC 2.5.1.6
   ATP + H2O + L-Methionine → S-Adenosyl-L-methionine + Phosphate + Diphosphate  (cytosol)
   Genes: ACD04894_1

6. Cytosine 5 methyltransferase (CYTOM), EC 2.1.1.37
   S-Adenosyl-L-methionine + Cytosine ⇌ S-Adenosyl-L-homocysteine + H+ + 5-Methylcytosine  (cytosol)

7. Methionine oxidation (spontaneous) (METOX1s)
   Hydrogen peroxide + L-Methionine → H2O + L-Methionine Sulfoxide  (cytosol)
   Genes: none (spontaneous)

8. L-methionine-S-oxide reductase (METSOXR1), EC 1.8.4.14
   L-Methionine Sulfoxide + Reduced thioredoxin → H2O + L-Methionine + Oxidized thioredoxin  (cytosol)
   Genes: ACD04738_1

9. METS (METS_1), EC 2.1.1.13
   5-Methyltetrahydrofolate + L-Homocysteine → L-Methionine + 5,6,7,8-Tetrahydrofolate  (cytosol)
   Genes: ACD05774_1

10. Homoserine O-succinyltransferase (HSST), EC 2.3.1.46
   L-Homoserine + Succinyl-CoA → CoA + O-Succinyl-L-homoserine  (cytosol)

11. O-succinylhomoserine lyase (L-cysteine) (SHSL1), EC 2.5.1.48
   L-Cysteine + O-Succinyl-L-homoserine → L-Cystathionine + H+ + Succinate  (cytosol)
   Genes: ACD05823_1

12. Cystathionine b-lyase (CYSTL), EC 4.4.1.8
   L-Cystathionine + H2O → L-Homocysteine + Ammonium + Pyruvate  (cytosol)
   Genes: ACD05616_1 or ACD05823_1 or ACD05911_1

13. O-succinylhomoserine lyase (H2S) (SHSL2r), EC 2.5.1.48
   Hydrogen sulfide + O-Succinyl-L-homoserine → H+ + L-Homocysteine + Succinate  (cytosol)
   Genes: ACD05823_1

14. L-methionine-R-sulfoxide reductase (METSOXR2), EC 1.8.4.14
   L-methionine-R-sulfoxide + Reduced thioredoxin → H2O + L-Methionine + Oxidized thioredoxin  (cytosol)
   Genes: ACD04738_1 or ACD05153_1